Path2Models BMID000000140880: Arginine and proline metabolism
Organism: Pelobacter propionicus (strain DSM 2379)
47 reactions and 60 genes.
The model assigns no subsystems; reactions are grouped by the KEGG pathway of their KEGG reaction, so a group may be only a fragment of its pathway. Arrows are two-way because the pipeline did not curate directions.

reaction | equation | compartment | EC | gene rule | PMID
2-(Nomega-L-arginino)succinate arginine-lyase (fumarate-forming) | L-argininium(1+) + fumarate(2-) <=> (N(omega)-L-arginino)succinate(1-) | intracellular | 4.3.2.1 | Ppro_3168 or MetaCyc_GHL0_3225_MONOMER | -
L-Citrulline:L-aspartate ligase (AMP-forming) | H(+) + diphosphate(3-) + AMP + (N(omega)-L-arginino)succinate(1-) <=> L-citrulline zwitterion + ATP + L-aspartate(1-) | intracellular | 6.3.4.5 | Ppro_3171 or MetaCyc_GHL0_3228_MONOMER | -
Carbamoyl-phosphate:L-ornithine carbamoyltransferase | H(+) + L-citrulline zwitterion + phosphate <=> L-ornithinium(1+) + carbamoyl phosphate(2-) | intracellular | 2.1.3.3 | Ppro_3172 or MetaCyc_GHL0_3229_MONOMER | -
N2-Acetyl-L-ornithine:L-glutamate N-acetyltransferase | L-ornithinium(1+) + N-acetyl-L-glutamate(2-) <=> N(2)-acetyl-L-ornithine zwitterion + L-glutamate | intracellular | 2.3.1.35 | Ppro_0715 or MetaCyc_GHL0_725_MONOMER | -
N2-Acetyl-L-ornithine:2-oxoglutarate aminotransferase | 2-oxoglutarate + N(2)-acetyl-L-ornithine zwitterion <=> 2-acetamido-5-oxopentanoate + L-glutamate | intracellular | 2.6.1.11 | Ppro_3173 or MetaCyc_GHL0_3230_MONOMER | -
N-acetyl-L-glutamate-5-semialdehyde:NADP+ 5-oxidoreductase (phosphrylating) | H(+) + N-acetyl-L-gamma-glutamyl phosphate(3-) + NADPH <=> 2-acetamido-5-oxopentanoate + NADP(+) + phosphate | intracellular | 1.2.1.38 | Ppro_3080 or MetaCyc_GHL0_3135_MONOMER | -
L-Glutamate:NADP+ oxidoreductase (deaminating) | H2O + NADP(+) + L-glutamate <=> H(+) + NH4(+) + 2-oxoglutarate + NADPH | intracellular | 1.4.1.13, 1.4.1.2, 1.4.1.3, 1.4.1.4 | Ppro_1713 or Ppro_3497 or Ppro_0729 or Ppro_1046 or Ppro_2160 or Ppro_2189 or Ppro_2830 or MetaCyc_GHL0_2195_MONOMER or MetaCyc_GHL0_3555_MONOMER | -
L-glutamate:NAD+ oxidoreductase (deaminating) | H2O + NAD(+) + L-glutamate <=> H(+) + NADH(2-) + NH4(+) + 2-oxoglutarate | intracellular | 1.4.1.2, 1.4.1.3, 1.4.1.4 | Ppro_1713 or Ppro_3497 or Ppro_0729 or Ppro_1046 or Ppro_2160 or Ppro_2189 or Ppro_2830 | -
L-erythro-4-hydroxyglutamate:2-oxoglutarate aminotransferase | 2-oxoglutarate + 4-hydroxy-L-glutamate(1-) <=> L-glutamate + D-4-hydroxy-2-oxoglutarate | intracellular | 2.6.1.1, 2.6.1.23 | Ppro_1046 or Ppro_2189 | -
D-4-Hydroxy-2-oxoglutarate glyoxylate-lyase | pyruvate + glyoxylate <=> D-4-hydroxy-2-oxoglutarate | intracellular | 4.1.1.3, 4.1.2.14, 4.1.3.16 | Ppro_0033 or Ppro_3084 | -
D-Aspartate:2-oxoglutarate aminotransferase | 4-hydroxy-L-glutamate(1-) + oxaloacetate <=> D-4-hydroxy-2-oxoglutarate + D-aspartate(1-) | intracellular | 2.6.1.21 | Ppro_1046 or Ppro_2189 | -
L-Glutamate:ammonia ligase (ADP-forming) | H(+) + L-glutamine zwitterion + ADP + phosphate <=> NH4(+) + ATP + L-glutamate | intracellular | 6.3.1.2 | Ppro_1681 or Ppro_1682 or MetaCyc_GHL0_1708_MONOMER or MetaCyc_GHL0_1707_MONOMER | -
(S)-1-pyrroline-5-carboxylate:NAD+ oxidoreductase | 2 H2O + (S)-1-pyrroline-5-carboxylate + NAD(+) <=> H(+) + NADH(2-) + L-glutamate | intracellular | 1.5.1.-, 1.5.1.12 | Ppro_0074 | -
(S)-1-pyrroline-5-carboxylate:NADP+ oxidoreductase | 2 H2O + (S)-1-pyrroline-5-carboxylate + NADP(+) <=> H(+) + NADPH + L-glutamate | intracellular | 1.5.1.12 | Ppro_0074 or MetaCyc_GHL0_74_MONOMER | -
acetyl-CoA:L-glutamate N-acetyltransferase | H(+) + CoA + N-acetyl-L-glutamate(2-) <=> acetyl-CoA(4-) + L-glutamate | intracellular | 2.1.4.1, 2.3.1.1 | Ppro_0715 or Ppro_2646 or MetaCyc_GHL0_725_MONOMER or MetaCyc_GHL0_2687_MONOMER | -
L-Glutamate 5-semialdehyde:NAD+ oxidoreductase | H2O + L-glutamic 5-semialdehyde zwitterion + NAD(+) <=> 2 H(+) + NADH(2-) + L-glutamate | intracellular | 1.5.1.12 | Ppro_0074 | -
ATP:L-glutamate 5-phosphotransferase | ATP + L-glutamate <=> L-gamma-glutamyl phosphate(2-) + ADP | intracellular | 2.7.2.11 | Ppro_2953 or MetaCyc_GHL0_1557_MONOMER or MetaCyc_GHL0_3004_MONOMER | -
L-glutamate-5-semialdehyde:NADP+ 5-oxidoreductase (phosphorylating) | H(+) + L-gamma-glutamyl phosphate(2-) + NADPH <=> L-glutamic 5-semialdehyde zwitterion + NADP(+) + phosphate | intracellular | 1.2.1.41 | Ppro_3508 or MetaCyc_GHL0_3566_MONOMER | -
L-Ornithine:2-oxo-acid aminotransferase | L-ornithinium(1+) + 2-oxoglutarate <=> L-glutamic 5-semialdehyde zwitterion + L-glutamate | intracellular | 2.6.1.13 | MetaCyc_GHL0_3230_MONOMER | -
R03314 | H(+) + H2O + (S)-1-pyrroline-5-carboxylate <=> L-glutamic 5-semialdehyde zwitterion | intracellular | - | - | -
L-Glutamine amidohydrolase | H2O + L-glutamine zwitterion <=> NH4(+) + L-glutamate | intracellular | 1.4.1.13, 1.4.7.1, 3.5.1.2, 3.5.1.38, 4.3.3.6, 6.3.5.4, 6.3.5.5 | Ppro_1681 or Ppro_1682 or MetaCyc_GHL0_50_MONOMER or MetaCyc_GHL0_2195_MONOMER or MetaCyc_GHL0_2196_MONOMER or MetaCyc_GHL0_2506_MONOMER or MetaCyc_GHL0_2564_MONOMER or MetaCyc_GHL0_2920_MONOMER or MetaCyc_GHL0_739_MONOMER or MetaCyc_GHL0_2567_MONOMER | -
N-succinyl-L-glutamate amidohydrolase | succinate(2-) + L-glutamate <=> N-(3-carboxylatopropanoyl)-L-glutamate(3-) + H2O | intracellular | 3.5.1.96 | - | -
N-succinyl-L-glutamate 5-semialdehyde:NAD+ oxidoreductase | 2 H(+) + NADH(2-) + N-(3-carboxylatopropanoyl)-L-glutamate(3-) <=> N-succinyl-L-glutamic 5-semialdehyde(2-) + H2O + NAD(+) | intracellular | 1.2.1.71 | MetaCyc_GHL0_1958_MONOMER or MetaCyc_GHL0_2178_MONOMER or MetaCyc_GHL0_2390_MONOMER | -
L-Proline:NAD+ 5-oxidoreductase | H(+) + H(+) + NADH(2-) + (S)-1-pyrroline-5-carboxylate <=> L-proline + NAD(+) | intracellular | 1.5.1.2, 1.5.99.8 | Ppro_2828 | -
trans-4-Hydroxy-L-proline:NAD+ 5-oxidoreductase | H(+) + H(+) + NADH(2-) + 1-pyrroline-3-hydroxy-5-carboxylate <=> NAD(+) + trans-4-hydroxy-L-proline zwitterion | intracellular | 1.5.1.12, 1.5.1.2 | Ppro_2828 | -
trans-4-Hydroxy-L-proline:NADP+ 5-oxidoreductase | H(+) + H(+) + NADPH + 1-pyrroline-3-hydroxy-5-carboxylate <=> NADP(+) + trans-4-hydroxy-L-proline zwitterion | intracellular | 1.5.1.12, 1.5.1.2 | Ppro_2828 | -
trans-4-Hydroxy-L-proline:(acceptor) oxidoreductase | H(+) + FADH2 + 1-pyrroline-3-hydroxy-5-carboxylate <=> trans-4-hydroxy-L-proline zwitterion + FAD | intracellular | 1.5.-.-, 1.5.1.12, 1.5.99.8 | Ppro_2828 | -
L-Proline:NADP+ 5-oxidoreductase | 2 H(+) + (S)-1-pyrroline-5-carboxylate + NADPH <=> L-proline + NADP(+) | intracellular | 1.5.1.2 | Ppro_2828 or MetaCyc_GHL0_2877_MONOMER | -
L-1-Pyrroline-3-hydroxy-5-carboxylate:NADP+ oxidoreductase | 2 H2O + NADP(+) + 1-pyrroline-3-hydroxy-5-carboxylate <=> H(+) + 4-hydroxy-L-glutamate(1-) + NADPH | intracellular | 1.5.1.12 | Ppro_0074 | -
L-1-Pyrroline-3-hydroxy-5-carboxylate:NAD+ oxidoreductase | 2 H2O + NAD(+) + 1-pyrroline-3-hydroxy-5-carboxylate <=> H(+) + NADH(2-) + 4-hydroxy-L-glutamate(1-) | intracellular | 1.5.1.-, 1.5.1.12 | Ppro_0074 or MetaCyc_GHL0_74_MONOMER | -
L-erythro-4-Hydroxyglutamate:NAD+ oxidoreductase | H2O + L-4-hydroxyglutamate semialdehyde + NAD(+) <=> 2 H(+) + NADH(2-) + 4-hydroxy-L-glutamate(1-) | intracellular | 1.5.1.12, 1.5.99.8 | Ppro_0074 | -
N4-Acetylaminobutanal:NAD+ oxidoreductase | 2 H(+) + NADH(2-) + 4-acetamidobutanoate <=> 4-acetamidobutanal + H2O + NAD(+) | intracellular | 1.2.1.3 | MetaCyc_GHL0_1958_MONOMER or MetaCyc_GHL0_2178_MONOMER or MetaCyc_GHL0_2390_MONOMER | -
L-proline:(acceptor) oxidoreductase | H(+) + AH2 + (S)-1-pyrroline-5-carboxylate <=> L-proline + an oxidized electron acceptor | intracellular | 1.5.99.8 | Ppro_2828 | -
N2-succinyl-L-ornithine:2-oxoglutarate 5-aminotransferase | N(2)-succinyl-L-ornithinate(1-) + 2-oxoglutarate <=> N-succinyl-L-glutamic 5-semialdehyde(2-) + L-glutamate | intracellular | 2.6.1.81 | MetaCyc_GHL0_3230_MONOMER | -
N-Carbamoylputrescine amidohydrolase | 2 H(+) + N-carbamoylputrescinium(1+) + H2O <=> putrescine + CO(2) + NH4(+) | intracellular | 3.5.1.53 | Ppro_0736 | -
L-arginine carboxy-lyase (agmatine-forming) | H(+) + L-argininium(1+) <=> CO(2) + agmatinium(2+) | intracellular | 4.1.1.19 | Ppro_2606 or MetaCyc_GHL0_2647_MONOMER | -
carboxyspermidine carboxy-lyase (spermidine-forming) | H(+) + carboxyspermidine <=> spermidine(3+) + CO(2) | intracellular | 4.1.1.-, 4.1.1.96 | Ppro_2609 | -
carboxynorspermidine carboxy-lyase (norspermidine-forming) | H(+) + carboxynorspermidine <=> CO(2) + bis(3-azaniumylpropyl)azanium | intracellular | 4.1.1.-, 4.1.1.96 | Ppro_2609 or MetaCyc_GHL0_2650_MONOMER | -
ATP:carbamate phosphotransferase | 2 H(+) + carbamoyl phosphate(2-) + ADP <=> CO(2) + NH4(+) + ATP | intracellular | 2.7.2.2 | - | -
N2-succinyl-L-arginine iminohydrolase (decarboxylating) | 2 H(+) + N(2)-(3-carboxylatopropionyl)-L-arginine(1-) + 2 H2O <=> N(2)-succinyl-L-ornithinate(1-) + CO(2) + 2 NH4(+) | intracellular | 2.6.1.69, 3.5.3.23 | - | -
Carbon-dioxide:ammonia ligase (ADP-forming,carbamate-phosphorylating) | 3 H(+) + carbamoyl phosphate(2-) + 2 ADP + phosphate <=> CO(2) + NH4(+) + H2O + 2 ATP | intracellular | 6.3.4.16 | MetaCyc_GHL0_2564_MONOMER | -
Creatinine iminohydrolase | H(+) + creatinine + H2O <=> NH4(+) + N-methylhydantoin | intracellular | 3.5.4.1, 3.5.4.21 | Ppro_1980 | -
N2-Acetyl-L-ornithine amidohydrolase | H2O + N(2)-acetyl-L-ornithine zwitterion <=> L-ornithinium(1+) + acetate | intracellular | 3.5.1.14, 3.5.1.16 | Ppro_0715 or MetaCyc_GHL0_684_MONOMER | -
L-Arginine amidinohydrolase | H2O + L-argininium(1+) <=> L-ornithinium(1+) + urea | intracellular | 3.5.3.1 | - | -
Creatine amidinohydrolase | H2O + creatine zwitterion <=> urea + sarcosine | intracellular | 3.5.3.3 | MetaCyc_GHL0_2058_MONOMER | -
ATP:N-acetyl-L-glutamate 5-phosphotransferase | ATP + N-acetyl-L-glutamate(2-) <=> N-acetyl-L-gamma-glutamyl phosphate(3-) + ADP | intracellular | 2.7.2.8 | Ppro_3174 or MetaCyc_GHL0_3231_MONOMER | -
Creatinine amidohydrolase | creatinine + H2O <=> creatine zwitterion | intracellular | 3.5.2.10 | Ppro_1784 or MetaCyc_GHL0_1816_MONOMER | -

Genes: Ppro_3171, MetaCyc_GHL0_3228_MONOMER, Ppro_3168, MetaCyc_GHL0_3225_MONOMER, Ppro_1713, Ppro_3497, Ppro_0729, Ppro_1046, Ppro_2160, Ppro_2189, Ppro_2830, MetaCyc_GHL0_2195_MONOMER, MetaCyc_GHL0_3555_MONOMER, Ppro_1681, Ppro_1682, MetaCyc_GHL0_1708_MONOMER, MetaCyc_GHL0_1707_MONOMER, Ppro_0074, MetaCyc_GHL0_74_MONOMER, Ppro_3172, MetaCyc_GHL0_3229_MONOMER, Ppro_0715, Ppro_2646, MetaCyc_GHL0_725_MONOMER, MetaCyc_GHL0_2687_MONOMER, Ppro_3174, MetaCyc_GHL0_3231_MONOMER, Ppro_3080, MetaCyc_GHL0_3135_MONOMER, Ppro_3173, MetaCyc_GHL0_3230_MONOMER, Ppro_2828, MetaCyc_GHL0_2877_MONOMER, Ppro_0033, Ppro_3084, Ppro_2606, MetaCyc_GHL0_2647_MONOMER, Ppro_0736, Ppro_2953, MetaCyc_GHL0_1557_MONOMER, MetaCyc_GHL0_3004_MONOMER, Ppro_3508, MetaCyc_GHL0_3566_MONOMER, Ppro_1784, MetaCyc_GHL0_1816_MONOMER, Ppro_1980, Ppro_2609, MetaCyc_GHL0_2650_MONOMER, MetaCyc_GHL0_50_MONOMER, MetaCyc_GHL0_2196_MONOMER, MetaCyc_GHL0_2506_MONOMER, MetaCyc_GHL0_2564_MONOMER, MetaCyc_GHL0_2920_MONOMER, MetaCyc_GHL0_739_MONOMER, MetaCyc_GHL0_2567_MONOMER, MetaCyc_GHL0_684_MONOMER, MetaCyc_GHL0_1958_MONOMER, MetaCyc_GHL0_2178_MONOMER, MetaCyc_GHL0_2390_MONOMER, MetaCyc_GHL0_2058_MONOMER